One subsystem of Generic genome-scale metabolic model of Homo sapiens (jyryu3161/troppo), a genome-scale metabolic model of Homo sapiens: 2077 reactions and 445 genes (part 1 of 11).

- glucosyl-(alpha-D-mannosyl)6-beta-D-mannosyl-diacetylchitobiosyl-L-asparagine (protein) [endoplasmic reticulum] -> glucosyl-(alpha-D-mannosyl)6-beta-D-mannosyl-diacetylchitobiosyl-L-asparagine (protein) [Golgi apparatus]. HMR_7294, no gene assigned. MetaNetX MNXR99837.
- (alpha-D-Glucosyl)2-(alpha-D-mannosyl)8-beta-D-mannosyl-diacetylchitobiosyl-L-asparagine (protein) [endoplasmic reticulum] -> (alpha-D-Glucosyl)2-(alpha-D-mannosyl)8-beta-D-mannosyl-diacetylchitobiosyl-L-asparagine (protein) [Golgi apparatus]. HMR_7296, no gene assigned. MetaNetX MNXR99851.
- glucosyl-(alpha-D-mannosyl)7-beta-D-mannosyl-diacetylchitobiosyl-L-asparagine, isoform B (protein) [endoplasmic reticulum] -> glucosyl-(alpha-D-mannosyl)7-beta-D-mannosyl-diacetylchitobiosyl-L-asparagine, isoform B (protein) [Golgi apparatus]. HMR_7298, no gene assigned. MetaNetX MNXR99838.
- (alpha-D-mannosyl)7-beta-D-mannosyl-diacetylchitobiosyl-L-asparagine, isoform B (protein) [endoplasmic reticulum] -> (alpha-D-mannosyl)7-beta-D-mannosyl-diacetylchitobiosyl-L-asparagine, isoform B (protein) [Golgi apparatus]. HMR_7300, no gene assigned. MetaNetX MNXR101323.
- (4Z,7Z,10Z,13Z,16Z)-docosapentaenoyl-CoA [cytosol] <-> (4Z,7Z,10Z,13Z,16Z)-docosapentaenoyl-CoA [peroxisome]. HMR_2412, no gene assigned.
- acetyl-CoA [cytosol] <-> acetyl-CoA [peroxisome]. HMR 3106, no gene assigned.
- phytanoyl-CoA [cytosol] <-> phytanoyl-CoA [peroxisome]. HMR_3481, encoded by SCP2.
- 3alpha,7alpha,12alpha-trihydroxy-5beta-cholestanate [cytosol] <-> 3alpha,7alpha,12alpha-trihydroxy-5beta-cholestanate [mitochondria]. Cholate Coenzyme A Ligase (EC 6.2.1.7), encoded by SLC27A5 or SLC27A2. PMID 12543708. KEGG R04507; MetaNetX MNXR105206, MNXR108935.
- 3alpha,7alpha,12alpha-trihydroxy-5beta-cholestanate [mitochondria] <-> 3alpha,7alpha,12alpha-trihydroxy-5beta-cholestanate [peroxisome]. Lipid, Flip-Flop Intracellular Transport (EC 2.3.1.21), no gene assigned. PMID 12840657. MetaNetX MNXR104803.
- 3alpha,7alpha,12alpha-trihydroxy-5beta-cholestanate [cytosol] <-> 3alpha,7alpha,12alpha-trihydroxy-5beta-cholestanate [peroxisome]. HMR 1623, no gene assigned.
- 3alpha,7alpha,12alpha-trihydroxy-5beta-cholestanate [cytosol] + ATP [cytosol] + H2O [cytosol] -> 3alpha,7alpha,12alpha-trihydroxy-5beta-cholestanate [peroxisome] + ADP [cytosol] + H+ [cytosol] + Pi [cytosol]. HMR_1622, encoded by ABCD3. PMID 17173541. MetaNetX MNXR106326.
- cholate [mitochondria] -> cholate [cytosol]. Cholate Coenzyme A Ligase (EC 6.2.1.7), encoded by SLC27A5 or SLC27A2. PMID 12543708. MetaNetX MNXR125298.
- cholate [cytosol] <-> cholate [endoplasmic reticulum]. HMR_1850, no gene assigned. PMID 15975683. MetaNetX MNXR105409.
- 3alpha,7alpha-dihydroxy-5beta-cholestanate [cytosol] <-> 3alpha,7alpha-dihydroxy-5beta-cholestanate [mitochondria]. HMR_1694 (EC 2.3.1.176, 2.3.1.16), encoded by ACAA1 or HADHB or MYO5B or ACAA2. PMID 12543708. MetaNetX MNXR125300.
- 3alpha,7alpha-dihydroxy-5beta-cholestanate [mitochondria] <-> 3alpha,7alpha-dihydroxy-5beta-cholestanate [peroxisome]. Lipid, Flip-Flop Intracellular Transport (EC 4.1.1.34), no gene assigned. PMID 12840657. MetaNetX MNXR97377.
- 3alpha,7alpha-dihydroxy-5beta-cholestanate [cytosol] + ATP [cytosol] + H2O [cytosol] -> 3alpha,7alpha-dihydroxy-5beta-cholestanate [peroxisome] + ADP [cytosol] + H+ [cytosol] + Pi [cytosol]. HMR_1696, encoded by ABCD3. PMID 17173541. MetaNetX MNXR106327.
- chenodeoxycholoyl-CoA [cytosol] <-> chenodeoxycholoyl-CoA [endoplasmic reticulum]. HMR_1725, no gene assigned. PMID 10884298, 6469982. MetaNetX MNXR105425.
- 5beta-cholestane-3alpha,7alpha,12alpha,26-tetrol [cytosol] <-> 5beta-cholestane-3alpha,7alpha,12alpha,26-tetrol [mitochondria]. HMR_1772, no gene assigned. PMID 12543708. MetaNetX MNXR125311.
- 5beta-cholestane-3alpha,7alpha,26-triol [cytosol] -> 5beta-cholestane-3alpha,7alpha,26-triol [mitochondria]. HMR_1774, no gene assigned. PMID 12543708. MetaNetX MNXR105426, MNXR125310.
- chenodiol [cytosol] <-> chenodiol [endoplasmic reticulum]. HMR_1854, no gene assigned. PMID 15975683. MetaNetX MNXR105415.
- Na+ [extracellular] + taurocholate [extracellular] -> Na+ [cytosol] + taurocholate [cytosol]. HMR_1855, encoded by SLC10A1. PMID 6469982.
- taurocholate [extracellular] <-> taurocholate [cytosol]. Bile Acid Intracellular Transport (EC 6.2.1.5), no gene assigned. MetaNetX MNXR104745.
- NADH [mitochondria] + NADP+ [mitochondria] + H+ [inner mitochondria] -> H+ [mitochondria] + NAD+ [mitochondria] + NADPH [mitochondria]. HMR_4271 (EC 1.6.1.1, 1.6.1.2), encoded by NNT. PMID 10216162, 12223207. KEGG R00112; MetaNetX MNXR101898, MNXR104804.
- cholesterol-ester pool [extracellular] -> cholesterol-ester pool [lysosome]. HMR 0019, encoded by SCARB1.
- cholesterol-ester pool [lysosome] -> cholesterol-ester pool [endoplasmic reticulum]. HMR 3597, no gene assigned.
- cholesterol-ester pool [cytosol] <-> cholesterol-ester pool [endoplasmic reticulum]. HMR 0020, no gene assigned.
- valeric acid [extracellular] <-> valeric acid [cytosol]. HMR 0164, encoded by SLC27A6 or FABP3 or SLC27A1 or CD36 or SLC27A3 or FABP2 or FABP1 or FABP7 or FABP5 or SLC27A4 or FABP6 or FABP4 or FABP12 or FABP9.
- hexanoic acid [extracellular] <-> hexanoic acid [cytosol]. HMR 0167, encoded by SLC27A6 or FABP3 or SLC27A1 or CD36 or SLC27A3 or FABP2 or FABP1 or FABP7 or FABP5 or SLC27A4 or FABP6 or FABP4 or FABP12 or FABP9.
- heptylic acid [extracellular] <-> heptylic acid [cytosol]. HMR 0170, encoded by SLC27A6 or FABP3 or SLC27A1 or CD36 or SLC27A3 or FABP2 or FABP1 or FABP7 or FABP5 or SLC27A4 or FABP6 or FABP4 or FABP12 or FABP9.
- octanoic acid [extracellular] <-> octanoic acid [cytosol]. HMR_0173, encoded by SLC27A6 or FABP3 or SLC27A1 or CD36 or SLC27A3 or FABP2 or FABP1 or FABP7 or FABP5 or SLC27A4 or FABP6 or FABP4 or FABP12 or FABP9.
- nonanoic acid [extracellular] <-> nonanoic acid [cytosol]. HMR 0176, encoded by SLC27A6 or FABP3 or SLC27A1 or CD36 or SLC27A3 or FABP2 or FABP1 or FABP7 or FABP5 or SLC27A4 or FABP6 or FABP4 or FABP12 or FABP9.
- undecylic acid [extracellular] <-> undecylic acid [cytosol]. HMR 0183, encoded by SLC27A6 or FABP3 or SLC27A1 or CD36 or SLC27A3 or FABP2 or FABP1 or FABP7 or FABP5 or SLC27A4 or FABP6 or FABP4 or FABP12 or FABP9.
- ATP [cytosol] + H2O [cytosol] + PC-LD pool [cytosol] -> ADP [cytosol] + H+ [cytosol] + PC-LD pool [extracellular] + Pi [cytosol]. HMR_0476, encoded by ABCB4 or ABCA1. PMID 16858612. MetaNetX MNXR102419.
- glucosylceramide pool [cytosol] <-> glucosylceramide pool [extracellular]. HMR 0770, encoded by GLTP.
- sphingosine-1-phosphate [cytosol] <-> sphingosine-1-phosphate [extracellular]. HMR_0782, no gene assigned. MetaNetX MNXR100152.
- O2- [cytosol] <-> O2- [extracellular]. HMR_3959, no gene assigned. MetaNetX MNXR102089.
- pyridoxal [cytosol] <-> pyridoxal [extracellular]. HMR_4062, no gene assigned. PMID 14977409, 4469603. MetaNetX MNXR103370.
- pyridoxal-phosphate [cytosol] <-> pyridoxal-phosphate [extracellular]. HMR_4063, no gene assigned. PMID 14977409. MetaNetX MNXR103359.
- fructose [cytosol] <-> fructose [extracellular]. HMR_4321, encoded by SLC2A9 or SLC2A11 or SLC2A8 or SLC2A5 or SLC2A2 or SLC2A7. PMID 12750891. MetaNetX MNXR99663.
- hypoxanthine [cytosol] <-> hypoxanthine [extracellular]. HMR_4848, encoded by SLC29A2. PMID 12838422, 168203, 3728675, 8438778, 12006583, 14747464, 16595656, 17187757, 17279066, 6778226, 7479738, 7419607, 1260500. MetaNetX MNXR100749.
- inositol [cytosol] <-> inositol [extracellular]. HMR_4861, encoded by SLC2A13. PMID 10785372, 1313850, 1992775, 3085711, 7822436, 8240303. MetaNetX MNXR100841.
- uracil [cytosol] <-> uracil [extracellular]. HMR_4882, encoded by SLC29A2. PMID 12838422, 168203, 3728675, 8438778, 12006583, 14747464, 16595656, 17187757, 17279066, 6778226, 7479738, 7419607, 1260500. MetaNetX MNXR105147.
- H2O [cytosol] <-> H2O [extracellular]. HMR_4885, encoded by AQP6 or SLC5A1 or AQP8 or AQP10 or AQP5 or AQP7 or AQP3 or AQP2 or AQP4 or AQP1 or AQP7B. PMID 3888072, 4684694. MetaNetX MNXR98641.
- O2 [cytosol] <-> O2 [extracellular]. HMR_4896, no gene assigned. MetaNetX MNXR102090.
- 3 Na+ [extracellular] + 2 Pi [extracellular] -> 3 Na+ [cytosol] + 2 Pi [cytosol]. HMR_4911, encoded by SLC20A1 or SLC20A2. MetaNetX MNXR102875.
- CO2 [cytosol] <-> CO2 [extracellular]. HMR_4919, no gene assigned. PMID 3888072, 911815. MetaNetX MNXR96810.
- UTP [cytosol] <-> UTP [extracellular]. HMR_4947, no gene assigned. PMID 179827, 9305892. MetaNetX MNXR105176.
- acetaldehyde [cytosol] <-> acetaldehyde [extracellular]. HMR_4948, no gene assigned. MetaNetX MNXR95212.
- nicotinamide [cytosol] <-> nicotinamide [extracellular]. HMR_4969, no gene assigned. PMID 17928533. MetaNetX MNXR101918.
- thymine [cytosol] <-> thymine [extracellular]. HMR_4980, encoded by SLC29A2. PMID 12838422, 168203, 3728675, 8438778, 12006583, 14747464, 16595656, 17187757, 17279066, 6778226, 7479738, 7419607, 1260500. MetaNetX MNXR104853.
- sarcosine [cytosol] <-> sarcosine [extracellular]. HMR_4982, no gene assigned. PMID 11004451, 4684694, 5096515, 7388024. MetaNetX MNXR104273.
- guanine [cytosol] <-> guanine [extracellular]. HMR_4985, encoded by SLC29A2. PMID 12838422, 168203, 3728675, 8438778, 12006583, 14747464, 16595656, 17187757, 17279066, 6778226, 7479738, 7419607, 1260500. MetaNetX MNXR100465.
- H2S [cytosol] <-> H2S [extracellular]. HMR_4990, no gene assigned. MetaNetX MNXR105404.
- pyridoxine [cytosol] <-> pyridoxine [extracellular]. HMR_4993, no gene assigned. PMID 14977409. MetaNetX MNXR103364.
- spermidine [cytosol] <-> spermidine [extracellular]. HMR_4994, encoded by SLC22A1. PMID 1526979. MetaNetX MNXR104495.
- deoxyuridine [cytosol] <-> deoxyuridine [extracellular]. HMR_5008, encoded by SLC29A1 or SLC29A2. PMID 12838422, 12006583, 14747464, 16595656, 17187757, 17279066, 7479738. MetaNetX MNXR97819.
- NO [cytosol] <-> NO [extracellular]. HMR_5009, no gene assigned. MetaNetX MNXR101998.
- methylglyoxal [cytosol] <-> methylglyoxal [extracellular]. HMR_5011, no gene assigned. MetaNetX MNXR101755.
- D-3-amino-isobutanoate [cytosol] -> D-3-amino-isobutanoate [extracellular]. HMR_5020, no gene assigned.
- fibrinogen [cytosol] <-> fibrinogen [extracellular]. HMR_5213, no gene assigned. PMID 10766195, 11460506, 18676163, 2695254.
- haptoglobin [cytosol] <-> haptoglobin [extracellular]. HMR_5215, no gene assigned.
- ATP [cytosol] <-> ATP [extracellular]. HMR_5303, no gene assigned. PMID 10913128, 11147574, 11557556, 12269403, 14613890, 15210701, 15958381, 17124168, 179827, 18697206, 3031070, 3244197, 9305892. MetaNetX MNXR96140.
- glutamate [extracellular] + Na+ [extracellular] -> glutamate [cytosol] + Na+ [cytosol]. HMR_5330, encoded by SLC1A3 or SLC1A6 or SLC1A1 or SLC1A2 or SLC1A7 or SLC6A19 or SLC25A20. PMID 10823827. MetaNetX MNXR100285.
- glutamate [cytosol] <-> glutamate [endoplasmic reticulum]. HMR_8888, no gene assigned. MetaNetX MNXR100301.
- H+ [extracellular] + Pi [extracellular] -> H+ [cytosol] + Pi [cytosol]. HMR_5413, encoded by SLC20A1 or SLC20A2. MetaNetX MNXR102872.
- K+ [cytosol] -> K+ [extracellular]. HMR_5433, encoded by (ABCC8 and KCNJ8) or (ABCC9 and KCNJ8) or (ABCC8 and KCNJ11) or (ABCC9 and KCNJ11). MetaNetX MNXR100950.
- Fe2+ [extracellular] + H+ [extracellular] -> Fe2+ [cytosol] + H+ [cytosol]. HMR_5987, encoded by SLC11A1 or SLC11A2 or SLC40A1. PMID 14530970. MetaNetX MNXR99505.
- Fe2+ [cytosol] -> Fe2+ [mitochondria]. HMR_5420, encoded by SLC25A37 or SLC25A28. MetaNetX MNXR99501.
- H+ [extracellular] + thiamin [extracellular] -> H+ [cytosol] + thiamin [cytosol]. HMR_6059, encoded by SLC19A2 or SLC19A3. PMID 14770311. MetaNetX MNXR104829.
- thiamin [extracellular] <-> thiamin [cytosol]. Thiamine Transprot (Passive - Red Blood Cell), no gene assigned. PMID 21749716. MetaNetX MNXR104831.
- H+ [cytosol] + thiamin [extracellular] <-> H+ [extracellular] + thiamin [cytosol]. Thiamine Transport in via Proton Antiport, encoded by SLC19A2 or SLC19A3. MetaNetX MNXR104829.
- prostaglandin F2alpha [extracellular] -> prostaglandin F2alpha [cytosol]. HMR_6247, encoded by SLC22A2 or SLC22A3 or SLCO2A1 or SLC22A1. PMID 12883891, 12856180, 11023036, 1554704, 18021224, 4553030, 793184, 8725559, 8781017, 12739169.
- HCO3- [cytosol] + prostaglandin F2alpha [extracellular] + S-glutathionyl-2-4-dinitrobenzene [cytosol] <-> HCO3- [extracellular] + prostaglandin F2alpha [cytosol] + S-glutathionyl-2-4-dinitrobenzene [extracellular]. HMR_6200, encoded by SLCO1B1. PMID 14579113, 11076396. MetaNetX MNXR106191.
- glutathionyl-leukotriene C4 [cytosol] + HCO3- [cytosol] + noradrenaline [extracellular] <-> glutathionyl-leukotriene C4 [extracellular] + HCO3- [extracellular] + noradrenaline [cytosol]. HMR_1898, encoded by SLC7A9 or SLCO1A2 or SLCO1B3. PMID 14579113. MetaNetX MNXR106300.
- glutathionyl-leukotriene C4 [cytosol] + HCO3- [cytosol] + serotonin [extracellular] <-> glutathionyl-leukotriene C4 [extracellular] + HCO3- [extracellular] + serotonin [cytosol]. HMR_1901, encoded by SLC7A9 or SLCO1A2 or SLCO1B3. PMID 14579113. MetaNetX MNXR106303.
- acetylcholine [extracellular] + glutathionyl-leukotriene C4 [cytosol] + HCO3- [cytosol] <-> acetylcholine [cytosol] + glutathionyl-leukotriene C4 [extracellular] + HCO3- [extracellular]. HMR_1904, encoded by SLC7A9 or SLCO1A2 or SLCO1B3. PMID 14579113. MetaNetX MNXR106306.
- acetylcholine [extracellular] + HCO3- [cytosol] + S-glutathionyl-2-4-dinitrobenzene [cytosol] <-> acetylcholine [cytosol] + HCO3- [extracellular] + S-glutathionyl-2-4-dinitrobenzene [extracellular]. HMR_1905, encoded by SLC7A9 or SLCO1A2 or SLCO1B3. PMID 14579113. MetaNetX MNXR106307.
- acetylcholine [extracellular] + HCO3- [cytosol] + S-glutathionyl-ethacrynic acid [cytosol] <-> acetylcholine [cytosol] + HCO3- [extracellular] + S-glutathionyl-ethacrynic acid [extracellular]. HMR_1906, encoded by SLC7A9 or SLCO1A2 or SLCO1B3. PMID 14579113. MetaNetX MNXR106308.
- acetylcholine [extracellular] + GSH [cytosol] + HCO3- [cytosol] <-> acetylcholine [cytosol] + GSH [extracellular] + HCO3- [extracellular]. HMR_6216, encoded by SLCO1A2 and SLCO1B3. PMID 14579113. MetaNetX MNXR106208.
- acetylcholine [cytosol] <-> acetylcholine [nucleus]. HMR_8363, no gene assigned. MetaNetX MNXR95267.
- GSH [cytosol] + HCO3- [cytosol] + histamine [extracellular] <-> GSH [extracellular] + HCO3- [extracellular] + histamine [cytosol]. HMR_4436, encoded by SLCO1A2 and SLCO1B3. PMID 14579113. MetaNetX MNXR106205.
- GSH [cytosol] + HCO3- [cytosol] + lithocholate [extracellular] <-> GSH [extracellular] + HCO3- [extracellular] + lithocholate [cytosol]. HMR_6060, encoded by SLCO1A2 and SLCO1B3. PMID 11076394, 11076396, 14579113. MetaNetX MNXR106040.
- GSH [cytosol] + HCO3- [cytosol] + taurolithocholate [extracellular] <-> GSH [extracellular] + HCO3- [extracellular] + taurolithocholate [cytosol]. HMR_6061, encoded by SLCO1A2 and SLCO1B3. PMID 11076394, 11076396, 14579113. MetaNetX MNXR106041.
- glycolithocholate [extracellular] + GSH [cytosol] + HCO3- [cytosol] <-> glycolithocholate [cytosol] + GSH [extracellular] + HCO3- [extracellular]. HMR_6062, encoded by SLCO1A2 and SLCO1B3. PMID 11076394, 11076396, 14579113. MetaNetX MNXR106042.
- glutathionyl-leukotriene C4 [cytosol] + glycolithocholate [extracellular] + HCO3- [cytosol] <-> glutathionyl-leukotriene C4 [extracellular] + glycolithocholate [cytosol] + HCO3- [extracellular]. HMR_6074, encoded by SLCO1A2 and SLCO1B3. PMID 11076394, 11076396, 14579113. MetaNetX MNXR106069.
- dopamine [extracellular] + glutathionyl-leukotriene C4 [cytosol] + HCO3- [cytosol] <-> dopamine [cytosol] + glutathionyl-leukotriene C4 [extracellular] + HCO3- [extracellular]. HMR_1907, encoded by SLC7A9 or SLCO1A2 or SLCO1B3. PMID 14579113. MetaNetX MNXR106309.
- dopamine [extracellular] + HCO3- [cytosol] + S-glutathionyl-2-4-dinitrobenzene [cytosol] <-> dopamine [cytosol] + HCO3- [extracellular] + S-glutathionyl-2-4-dinitrobenzene [extracellular]. HMR_1908, encoded by SLC7A9 or SLCO1A2 or SLCO1B3. PMID 14579113. MetaNetX MNXR106310.
- dopamine [extracellular] + GSH [cytosol] + HCO3- [cytosol] <-> dopamine [cytosol] + GSH [extracellular] + HCO3- [extracellular]. HMR_6217, encoded by SLCO1A2 and SLCO1B3. PMID 14579113. MetaNetX MNXR106209.
- dopamine [cytosol] <-> dopamine [extracellular]. HMR_6732, encoded by SLC22A2 or SLC22A3 or SLC29A4 or SLC22A1. PMID 12883891. MetaNetX MNXR97758.
- dopamine [extracellular] + H+ [extracellular] <-> dopamine [cytosol] + H+ [cytosol]. Dopa Transport by Ent4, encoded by SLC29A4.
- GSH [cytosol] + HCO3- [cytosol] + ursodeoxycholate [extracellular] <-> GSH [extracellular] + HCO3- [extracellular] + ursodeoxycholate [cytosol]. HMR_6063, encoded by SLCO1A2 and SLCO1B3. PMID 11076394, 11076396, 14579113. MetaNetX MNXR106043.
- GSH [cytosol] + HCO3- [cytosol] + tauroursodeoxycholate [extracellular] <-> GSH [extracellular] + HCO3- [extracellular] + tauroursodeoxycholate [cytosol]. HMR_6064, encoded by SLCO1A2 and SLCO1B3. PMID 11076394, 11076396, 14579113. MetaNetX MNXR106044.
- glycoursodeoxycholate [extracellular] + GSH [cytosol] + HCO3- [cytosol] <-> glycoursodeoxycholate [cytosol] + GSH [extracellular] + HCO3- [extracellular]. HMR_6065, encoded by SLCO1A2 and SLCO1B3. PMID 11076394, 11076396, 14579113. MetaNetX MNXR106045.
- glutathionyl-leukotriene C4 [cytosol] + glycoursodeoxycholate [extracellular] + HCO3- [cytosol] <-> glutathionyl-leukotriene C4 [extracellular] + glycoursodeoxycholate [cytosol] + HCO3- [extracellular]. HMR_6083, encoded by SLCO1A2 and SLCO1B3. PMID 11076394, 11076396, 14579113. MetaNetX MNXR106078.
- glutathionyl-leukotriene C4 [cytosol] + HCO3- [cytosol] + histamine [extracellular] <-> glutathionyl-leukotriene C4 [extracellular] + HCO3- [extracellular] + histamine [cytosol]. HMR_4433, encoded by SLCO1A2 and SLCO1B3. PMID 14579113. MetaNetX MNXR106297.
- glutathionyl-leukotriene C4 [cytosol] + HCO3- [cytosol] + lithocholate [extracellular] <-> glutathionyl-leukotriene C4 [extracellular] + HCO3- [extracellular] + lithocholate [cytosol]. HMR_6068, encoded by SLCO1A2 and SLCO1B3. PMID 11076394, 11076396, 14579113. MetaNetX MNXR106063.
- glutathionyl-leukotriene C4 [cytosol] + HCO3- [cytosol] + taurolithocholate [extracellular] <-> glutathionyl-leukotriene C4 [extracellular] + HCO3- [extracellular] + taurolithocholate [cytosol]. HMR_6071, encoded by SLCO1A2 and SLCO1B3. PMID 11076394, 11076396, 14579113. MetaNetX MNXR106066.
- glutathionyl-leukotriene C4 [cytosol] + HCO3- [cytosol] + ursodeoxycholate [extracellular] <-> glutathionyl-leukotriene C4 [extracellular] + HCO3- [extracellular] + ursodeoxycholate [cytosol]. HMR_6077, encoded by SLCO1A2 and SLCO1B3. PMID 11076394, 11076396, 14579113. MetaNetX MNXR106072.
- glutathionyl-leukotriene C4 [cytosol] + HCO3- [cytosol] + tauroursodeoxycholate [extracellular] <-> glutathionyl-leukotriene C4 [extracellular] + HCO3- [extracellular] + tauroursodeoxycholate [cytosol]. HMR_6080, encoded by SLCO1A2 and SLCO1B3. PMID 11076394, 11076396, 14579113. MetaNetX MNXR106075.
- glutathionyl-leukotriene C4 [cytosol] + HCO3- [cytosol] + sulfoglycolithocholate [extracellular] <-> glutathionyl-leukotriene C4 [extracellular] + HCO3- [extracellular] + sulfoglycolithocholate [cytosol]. HMR_6086, encoded by SLCO1A2 and SLCO1B3. PMID 11076394, 11076396, 14579113. MetaNetX MNXR106081.
- glutathionyl-leukotriene C4 [cytosol] + HCO3- [cytosol] + sulfotaurolithocholate [extracellular] <-> glutathionyl-leukotriene C4 [extracellular] + HCO3- [extracellular] + sulfotaurolithocholate [cytosol]. HMR_6089, encoded by SLCO1A2 and SLCO1B3. PMID 11076394, 11076396, 14579113. MetaNetX MNXR106084.
- glutathionyl-leukotriene C4 [cytosol] + HCO3- [cytosol] + sulfochenodeoxycholate [extracellular] <-> glutathionyl-leukotriene C4 [extracellular] + HCO3- [extracellular] + sulfochenodeoxycholate [cytosol]. HMR_6092, encoded by SLCO1A2 and SLCO1B3. PMID 11076394, 11076396, 14579113. MetaNetX MNXR106087.
- bilirubin [extracellular] + glutathionyl-leukotriene C4 [cytosol] + HCO3- [cytosol] <-> bilirubin [cytosol] + glutathionyl-leukotriene C4 [extracellular] + HCO3- [extracellular]. HMR_6108, encoded by SLCO1A2 and SLCO1B3. PMID 14579113, 11076396. MetaNetX MNXR106100.
- bilirubin [extracellular] + GSH [cytosol] + HCO3- [cytosol] <-> bilirubin [cytosol] + GSH [extracellular] + HCO3- [extracellular]. HMR_6095, encoded by SLCO1A2 and SLCO1B3. PMID 11076394, 11076396, 14579113. MetaNetX MNXR106090.
- bilirubin [extracellular] + HCO3- [cytosol] + S-glutathionyl-2-4-dinitrobenzene [cytosol] <-> bilirubin [cytosol] + HCO3- [extracellular] + S-glutathionyl-2-4-dinitrobenzene [extracellular]. HMR_6109, encoded by SLCO1A2 and SLCO1B3. PMID 14579113, 11076396. MetaNetX MNXR106101.
- bilirubin [extracellular] + HCO3- [cytosol] + S-glutathionyl-ethacrynic acid [cytosol] <-> bilirubin [cytosol] + HCO3- [extracellular] + S-glutathionyl-ethacrynic acid [extracellular]. HMR_6110, encoded by SLCO1A2 and SLCO1B3. PMID 14579113, 11076396. MetaNetX MNXR106102.
- bilirubin [cytosol] <-> bilirubin [endoplasmic reticulum]. HMR_4765, no gene assigned. PMID 12883891, 12856180, 11023036, 1554704, 18021224, 4553030, 793184, 8725559, 8781017, 12739169. MetaNetX MNXR96262.
- HCO3- [cytosol] + noradrenaline [extracellular] + S-glutathionyl-2-4-dinitrobenzene [cytosol] <-> HCO3- [extracellular] + noradrenaline [cytosol] + S-glutathionyl-2-4-dinitrobenzene [extracellular]. HMR_1899, encoded by SLC7A9 or SLCO1A2 or SLCO1B3. PMID 14579113. MetaNetX MNXR106301.
- HCO3- [cytosol] + noradrenaline [extracellular] + S-glutathionyl-ethacrynic acid [cytosol] <-> HCO3- [extracellular] + noradrenaline [cytosol] + S-glutathionyl-ethacrynic acid [extracellular]. HMR_1900, encoded by SLC7A9 or SLCO1A2 or SLCO1B3. PMID 14579113. MetaNetX MNXR106302.
- HCO3- [cytosol] + serotonin [extracellular] + S-glutathionyl-2-4-dinitrobenzene [cytosol] <-> HCO3- [extracellular] + serotonin [cytosol] + S-glutathionyl-2-4-dinitrobenzene [extracellular]. HMR_1902, encoded by SLC7A9 or SLCO1A2 or SLCO1B3. PMID 14579113. MetaNetX MNXR106304.
- HCO3- [cytosol] + serotonin [extracellular] + S-glutathionyl-ethacrynic acid [cytosol] <-> HCO3- [extracellular] + serotonin [cytosol] + S-glutathionyl-ethacrynic acid [extracellular]. HMR_1903, encoded by SLC7A9 or SLCO1A2 or SLCO1B3. PMID 14579113. MetaNetX MNXR106305.
- HCO3- [cytosol] + histamine [extracellular] + S-glutathionyl-2-4-dinitrobenzene [cytosol] <-> HCO3- [extracellular] + histamine [cytosol] + S-glutathionyl-2-4-dinitrobenzene [extracellular]. HMR_4434, encoded by SLCO1A2 and SLCO1B3. PMID 14579113. MetaNetX MNXR106298.
- HCO3- [cytosol] + histamine [extracellular] + S-glutathionyl-ethacrynic acid [cytosol] <-> HCO3- [extracellular] + histamine [cytosol] + S-glutathionyl-ethacrynic acid [extracellular]. HMR_4435, encoded by SLCO1A2 and SLCO1B3. PMID 14579113. MetaNetX MNXR106299.
- GSH [cytosol] + HCO3- [cytosol] + sulfoglycolithocholate [extracellular] <-> GSH [extracellular] + HCO3- [extracellular] + sulfoglycolithocholate [cytosol]. HMR_6066, encoded by SLCO1A2 and SLCO1B3. PMID 11076394, 11076396, 14579113. MetaNetX MNXR106046.
- GSH [cytosol] + HCO3- [cytosol] + sulfotaurolithocholate [extracellular] <-> GSH [extracellular] + HCO3- [extracellular] + sulfotaurolithocholate [cytosol]. HMR_6067, encoded by SLCO1A2 and SLCO1B3. PMID 11076394, 11076396, 14579113. MetaNetX MNXR106047.
- GSH [cytosol] + HCO3- [cytosol] + thyroxine [extracellular] <-> GSH [extracellular] + HCO3- [extracellular] + thyroxine [cytosol]. HMR_6097, encoded by SLCO1A2 and SLCO1B3. PMID 11076394, 11076396, 14579113. MetaNetX MNXR106091.
- GSH [cytosol] + HCO3- [cytosol] + reverse triiodthyronine [extracellular] <-> GSH [extracellular] + HCO3- [extracellular] + reverse triiodthyronine [cytosol]. HMR_6100, encoded by SLCO1A2 and SLCO1B3. PMID 11076394, 11076396, 14579113. MetaNetX MNXR106093.
- GSH [cytosol] + HCO3- [cytosol] + prostaglandin E2 [extracellular] <-> GSH [extracellular] + HCO3- [extracellular] + prostaglandin E2 [cytosol]. HMR_6102, encoded by SLCO1A2 and SLCO1B3. PMID 11076394, 11076396, 14579113. MetaNetX MNXR106094.
- GSH [cytosol] + HCO3- [cytosol] + leukotriene C4 [extracellular] <-> GSH [extracellular] + HCO3- [extracellular] + leukotriene C4 [cytosol]. HMR_6103, encoded by SLCO1B1. PMID 11076394, 11076396, 14579113. MetaNetX MNXR106095.
- bilirubin-bisglucuronoside [extracellular] + GSH [cytosol] + HCO3- [cytosol] <-> bilirubin-bisglucuronoside [cytosol] + GSH [extracellular] + HCO3- [extracellular]. HMR_6104, encoded by SLCO1B1. PMID 11076394, 11076396, 14579113. MetaNetX MNXR106096.
- bilirubin-bisglucuronoside [extracellular] + glutathionyl-leukotriene C4 [cytosol] + HCO3- [cytosol] <-> bilirubin-bisglucuronoside [cytosol] + glutathionyl-leukotriene C4 [extracellular] + HCO3- [extracellular]. HMR_6136, encoded by SLCO1B1. PMID 14579113, 11076396. MetaNetX MNXR106127.
- bilirubin-bisglucuronoside [extracellular] + HCO3- [cytosol] + S-glutathionyl-2-4-dinitrobenzene [cytosol] <-> bilirubin-bisglucuronoside [cytosol] + HCO3- [extracellular] + S-glutathionyl-2-4-dinitrobenzene [extracellular]. HMR_6137, encoded by SLCO1B1. PMID 14579113, 11076396. MetaNetX MNXR106128.
- bilirubin-bisglucuronoside [extracellular] + HCO3- [cytosol] + S-glutathionyl-ethacrynic acid [cytosol] <-> bilirubin-bisglucuronoside [cytosol] + HCO3- [extracellular] + S-glutathionyl-ethacrynic acid [extracellular]. HMR_6138, encoded by SLCO1B1. PMID 14579113, 11076396. MetaNetX MNXR106129.
- bilirubin-bisglucuronoside [cytosol] <-> bilirubin-bisglucuronoside [extracellular]. HMR_6250, encoded by SLC22A10. PMID 12883891, 12856180, 11023036, 1554704, 18021224, 4553030, 793184, 8725559, 8781017, 12739169. MetaNetX MNXR96253.
- bilirubin-bisglucuronoside [extracellular] + HCO3- [cytosol] -> bilirubin-bisglucuronoside [cytosol] + HCO3- [extracellular]. HMR_8631, encoded by SLCO1B1. MetaNetX MNXR96251.
- bilirubin-bisglucuronoside [cytosol] <-> bilirubin-bisglucuronoside [endoplasmic reticulum]. Glucuronidated Compound Transport, no gene assigned. MetaNetX MNXR96253.
- ATP [endoplasmic reticulum] + bilirubin-bisglucuronoside [endoplasmic reticulum] + H2O [endoplasmic reticulum] -> ADP [endoplasmic reticulum] + bilirubin-bisglucuronoside [extracellular] + H+ [endoplasmic reticulum] + Pi [endoplasmic reticulum]. HMR_1895, encoded by ABCC2 or ABCC1 or ABCC3. PMID 16983557, 16847695. MetaNetX MNXR96252.
- HCO3- [cytosol] + lithocholate [extracellular] + S-glutathionyl-2-4-dinitrobenzene [cytosol] <-> HCO3- [extracellular] + lithocholate [cytosol] + S-glutathionyl-2-4-dinitrobenzene [extracellular]. HMR_6069, encoded by SLCO1A2 and SLCO1B3. PMID 11076394, 11076396, 14579113. MetaNetX MNXR106064.
- HCO3- [cytosol] + S-glutathionyl-2-4-dinitrobenzene [cytosol] + taurolithocholate [extracellular] <-> HCO3- [extracellular] + S-glutathionyl-2-4-dinitrobenzene [extracellular] + taurolithocholate [cytosol]. HMR_6072, encoded by SLCO1A2 and SLCO1B3. PMID 11076394, 11076396, 14579113. MetaNetX MNXR106067.
- HCO3- [cytosol] + S-glutathionyl-ethacrynic acid [cytosol] + taurolithocholate [extracellular] <-> HCO3- [extracellular] + S-glutathionyl-ethacrynic acid [extracellular] + taurolithocholate [cytosol]. HMR_6073, encoded by SLCO1A2 and SLCO1B3. PMID 11076394, 11076396, 14579113. MetaNetX MNXR106068.
- glycolithocholate [extracellular] + HCO3- [cytosol] + S-glutathionyl-2-4-dinitrobenzene [cytosol] <-> glycolithocholate [cytosol] + HCO3- [extracellular] + S-glutathionyl-2-4-dinitrobenzene [extracellular]. HMR_6075, encoded by SLCO1A2 and SLCO1B3. PMID 11076394, 11076396, 14579113. MetaNetX MNXR106070.
- glycolithocholate [extracellular] + HCO3- [cytosol] + S-glutathionyl-ethacrynic acid [cytosol] <-> glycolithocholate [cytosol] + HCO3- [extracellular] + S-glutathionyl-ethacrynic acid [extracellular]. HMR_6076, encoded by SLCO1A2 and SLCO1B3. PMID 11076394, 11076396, 14579113. MetaNetX MNXR106071.
- HCO3- [cytosol] + S-glutathionyl-ethacrynic acid [cytosol] + ursodeoxycholate [extracellular] <-> HCO3- [extracellular] + S-glutathionyl-ethacrynic acid [extracellular] + ursodeoxycholate [cytosol]. HMR_6079, encoded by SLCO1A2 and SLCO1B3. PMID 11076394, 11076396, 14579113. MetaNetX MNXR106074.
- HCO3- [cytosol] + S-glutathionyl-2-4-dinitrobenzene [cytosol] + tauroursodeoxycholate [extracellular] <-> HCO3- [extracellular] + S-glutathionyl-2-4-dinitrobenzene [extracellular] + tauroursodeoxycholate [cytosol]. HMR_6081, encoded by SLCO1A2 and SLCO1B3. PMID 11076394, 11076396, 14579113. MetaNetX MNXR106076.
- HCO3- [cytosol] + S-glutathionyl-ethacrynic acid [cytosol] + tauroursodeoxycholate [extracellular] <-> HCO3- [extracellular] + S-glutathionyl-ethacrynic acid [extracellular] + tauroursodeoxycholate [cytosol]. HMR_6082, encoded by SLCO1A2 and SLCO1B3. PMID 11076394, 11076396, 14579113. MetaNetX MNXR106077.
- glycoursodeoxycholate [extracellular] + HCO3- [cytosol] + S-glutathionyl-2-4-dinitrobenzene [cytosol] <-> glycoursodeoxycholate [cytosol] + HCO3- [extracellular] + S-glutathionyl-2-4-dinitrobenzene [extracellular]. HMR_6084, encoded by SLCO1A2 and SLCO1B3. PMID 11076394, 11076396, 14579113. MetaNetX MNXR106079.
- glycoursodeoxycholate [extracellular] + HCO3- [cytosol] + S-glutathionyl-ethacrynic acid [cytosol] <-> glycoursodeoxycholate [cytosol] + HCO3- [extracellular] + S-glutathionyl-ethacrynic acid [extracellular]. HMR_6085, encoded by SLCO1A2 and SLCO1B3. PMID 11076394, 11076396, 14579113. MetaNetX MNXR106080.
- HCO3- [cytosol] + S-glutathionyl-2-4-dinitrobenzene [cytosol] + sulfoglycolithocholate [extracellular] <-> HCO3- [extracellular] + S-glutathionyl-2-4-dinitrobenzene [extracellular] + sulfoglycolithocholate [cytosol]. HMR_6087, encoded by SLCO1A2 and SLCO1B3. PMID 11076394, 11076396, 14579113. MetaNetX MNXR106082.
- HCO3- [cytosol] + S-glutathionyl-ethacrynic acid [cytosol] + sulfoglycolithocholate [extracellular] <-> HCO3- [extracellular] + S-glutathionyl-ethacrynic acid [extracellular] + sulfoglycolithocholate [cytosol]. HMR_6088, encoded by SLCO1A2 and SLCO1B3. PMID 11076394, 11076396, 14579113. MetaNetX MNXR106083.
- HCO3- [cytosol] + S-glutathionyl-2-4-dinitrobenzene [cytosol] + sulfotaurolithocholate [extracellular] <-> HCO3- [extracellular] + S-glutathionyl-2-4-dinitrobenzene [extracellular] + sulfotaurolithocholate [cytosol]. HMR_6090, encoded by SLCO1A2 and SLCO1B3. PMID 11076394, 11076396, 14579113. MetaNetX MNXR106085.
- HCO3- [cytosol] + S-glutathionyl-ethacrynic acid [cytosol] + sulfotaurolithocholate [extracellular] <-> HCO3- [extracellular] + S-glutathionyl-ethacrynic acid [extracellular] + sulfotaurolithocholate [cytosol]. HMR_6091, encoded by SLCO1A2 and SLCO1B3. PMID 11076394, 11076396, 14579113. MetaNetX MNXR106086.
- HCO3- [cytosol] + S-glutathionyl-2-4-dinitrobenzene [cytosol] + sulfochenodeoxycholate [extracellular] <-> HCO3- [extracellular] + S-glutathionyl-2-4-dinitrobenzene [extracellular] + sulfochenodeoxycholate [cytosol]. HMR_6093, encoded by SLCO1A2 and SLCO1B3. PMID 11076394, 11076396, 14579113. MetaNetX MNXR106088.
- HCO3- [cytosol] + S-glutathionyl-ethacrynic acid [cytosol] + sulfochenodeoxycholate [extracellular] <-> HCO3- [extracellular] + S-glutathionyl-ethacrynic acid [extracellular] + sulfochenodeoxycholate [cytosol]. HMR_6094, encoded by SLCO1A2 and SLCO1B3. PMID 11076394, 11076396, 14579113. MetaNetX MNXR106089.
- GSH [cytosol] + HCO3- [cytosol] + thromboxane B2 [extracellular] <-> GSH [extracellular] + HCO3- [extracellular] + thromboxane B2 [cytosol]. HMR_6105, encoded by SLCO1B1. PMID 11076394, 11076396, 14579113. MetaNetX MNXR106097.
- GSH [cytosol] + HCO3- [cytosol] + leukotriene E4 [extracellular] <-> GSH [extracellular] + HCO3- [extracellular] + leukotriene E4 [cytosol]. HMR_6106, encoded by SLCO1B1. PMID 11076394, 11076396, 14579113. MetaNetX MNXR106098.
- bilirubin-monoglucuronoside [extracellular] + GSH [cytosol] + HCO3- [cytosol] <-> bilirubin-monoglucuronoside [cytosol] + GSH [extracellular] + HCO3- [extracellular]. HMR_6107, encoded by SLCO1B1. PMID 11076394, 11076396, 14579113. MetaNetX MNXR106099.
- bilirubin-monoglucuronoside [extracellular] + HCO3- [cytosol] + S-glutathionyl-2-4-dinitrobenzene [cytosol] <-> bilirubin-monoglucuronoside [cytosol] + HCO3- [extracellular] + S-glutathionyl-2-4-dinitrobenzene [extracellular]. HMR_6161, encoded by SLCO1B1. PMID 14579113, 11076396. MetaNetX MNXR106152.
- bilirubin-monoglucuronoside [extracellular] + HCO3- [cytosol] + S-glutathionyl-ethacrynic acid [cytosol] <-> bilirubin-monoglucuronoside [cytosol] + HCO3- [extracellular] + S-glutathionyl-ethacrynic acid [extracellular]. HMR_6162, encoded by SLCO1B1. PMID 14579113, 11076396. MetaNetX MNXR106153.
- bilirubin-monoglucuronoside [cytosol] <-> bilirubin-monoglucuronoside [extracellular]. HMR_6258, encoded by SLC22A10. PMID 12883891, 12856180, 11023036, 1554704, 18021224, 4553030, 793184, 8725559, 8781017, 12739169. MetaNetX MNXR96257.
- ATP [cytosol] + bilirubin-monoglucuronoside [cytosol] + H2O [cytosol] -> ADP [cytosol] + bilirubin-monoglucuronoside [extracellular] + H+ [cytosol] + Pi [cytosol]. HMR_8633, encoded by ABCC1. MetaNetX MNXR96256.
- bilirubin-monoglucuronoside [cytosol] <-> bilirubin-monoglucuronoside [endoplasmic reticulum]. Glucuronidated Compound Transport, no gene assigned. MetaNetX MNXR96257.
- ATP [endoplasmic reticulum] + bilirubin-monoglucuronoside [endoplasmic reticulum] + H2O [endoplasmic reticulum] -> ADP [endoplasmic reticulum] + bilirubin-monoglucuronoside [extracellular] + H+ [endoplasmic reticulum] + Pi [endoplasmic reticulum]. HMR 1897, encoded by ABCC2 or ABCC1. PMID 16983557, 16847695.
- glutathionyl-leukotriene C4 [cytosol] + HCO3- [cytosol] + thyroxine [extracellular] <-> glutathionyl-leukotriene C4 [extracellular] + HCO3- [extracellular] + thyroxine [cytosol]. HMR_6111, encoded by SLCO1A2 and SLCO1B3. PMID 14579113, 11076396. MetaNetX MNXR106103.
- glutathionyl-leukotriene C4 [cytosol] + HCO3- [cytosol] + triiodothyronine [extracellular] <-> glutathionyl-leukotriene C4 [extracellular] + HCO3- [extracellular] + triiodothyronine [cytosol]. HMR_6114, encoded by SLCO1A2 and SLCO1B3. PMID 14579113, 11076396. MetaNetX MNXR106106.
- glutathionyl-leukotriene C4 [cytosol] + HCO3- [cytosol] + reverse triiodthyronine [extracellular] <-> glutathionyl-leukotriene C4 [extracellular] + HCO3- [extracellular] + reverse triiodthyronine [cytosol]. HMR_6117, encoded by SLCO1A2 and SLCO1B3. PMID 14579113, 11076396. MetaNetX MNXR106109.
- glutathionyl-leukotriene C4 [cytosol] + HCO3- [cytosol] + prostaglandin E2 [extracellular] <-> glutathionyl-leukotriene C4 [extracellular] + HCO3- [extracellular] + prostaglandin E2 [cytosol]. HMR_6120, encoded by SLCO1A2 and SLCO1B3. PMID 14579113, 11076396. MetaNetX MNXR106112.
- arachidonate [extracellular] + glutathionyl-leukotriene C4 [cytosol] + HCO3- [cytosol] <-> arachidonate [cytosol] + glutathionyl-leukotriene C4 [extracellular] + HCO3- [extracellular]. HMR_6123, encoded by SLCO1B1. PMID 14579113, 11076396. MetaNetX MNXR106115.
- arachidonate [cytosol] + ATP [cytosol] + H2O [cytosol] -> ADP [cytosol] + arachidonate [extracellular] + H+ [cytosol] + Pi [cytosol]. HMR_0411, encoded by ABCA1. PMID 16858612. MetaNetX MNXR105486.

Subsystem: Transport reactions